Glyoxylate and dicarboxylate metabolism in Streptococcus mutans TCI 78
Subsystem of AGORA2 Streptococcus mutans TCI 78, a genome-scale metabolic model of Streptococcus mutans TCI 78, version 2.01. It holds 3 reactions and 3 genes.

- CO2 + glycolaldehyde → H+ + 3-hydroxypyruvate in the cytosol. Glycoaldehyde:CO2 ligase (EC 4.1.1.40), encoded by K5C_RS0103090. MetaNetX MNXR3013.
- ATP + D-glycerate → D-Glycerate 2-phosphate + ADP + H+ in the cytosol. Glycerate Kinase (EC 2.7.1.165, 2.7.1.31), encoded by K5C_RS0104275. KEGG R08572; MetaNetX MNXR100329.
- 2-phosphonatoglycolate(3-) + H2O → glycolate + phosphate in the cytosol. Phosphoglycolate Phosphatase (EC 3.1.3.18), encoded by K5C_RS0105685. MetaNetX MNXR4193.